One subsystem of KB1 (AGStecher/OMM12-Resource), a genome-scale metabolic model of Enterococcus faecalis: 6 reactions and 1 gene.

1. ATP:NAD+ 2'-phosphotransferase, EC 2.7.1.23
   ATP + NAD → H+ + ADP + NADP  (cytosol)
   Genes: QQR12843_1

2. NAD kinase (GTP), EC 2.7.1.23
   NAD + GTP → H+ + NADP + GDP  (cytosol)
   Genes: QQR12843_1

3. NAD kinase (dATP), EC 2.7.1.23
   NAD + dATP → H+ + NADP + dADP  (cytosol)
   Genes: QQR12843_1

4. NAD kinase (dGTP), EC 2.7.1.23
   NAD + dGTP → H+ + NADP + dGDP  (cytosol)
   Genes: QQR12843_1

5. NAD kinase (dCTP), EC 2.7.1.23
   NAD + dCTP → H+ + NADP + dCDP  (cytosol)
   Genes: QQR12843_1

6. NAD kinase (dTTP), EC 2.7.1.23
   NAD + TTP → H+ + NADP + dTDP  (cytosol)
   Genes: QQR12843_1

Subsystem: PWY-8148